gapfilled_cpd00002_c0 (C-CoMP-STC/GEM-mit1002): Peptidoglycan biosynthesis
Organism: an organism or community that the file does not name
7 reactions and 6 genes.
The model file names no subsystems; reactions are grouped by the subsystem or pathway that their identifiers have in BiGG, VMH, KEGG or MetaCyc, so a group may be only a fragment of its pathway.

reaction | equation | compartment | EC | gene rule | PMID
UDP-N-acetylmuramoyl-L-alanyl-D-glutamyl-L-lysine:alanyl-D-alanine | ATP + Ala-Ala + UDP-N-acetylmuramoyl-L-alanyl-gamma-D-glutamyl-L-lysine → ADP + Phosphate + H+ + UDPMurAc(oyl-L-Ala-D-gamma-Glu-L-Lys-D-Ala-D-Ala) | cytosol | 6.3.2.10 | 2926 | -
UDPMurAc(oyl-L-Ala-D-gamma-Glu-L-Lys-D-Ala-D-Ala):undecaprenyl-phosphate phospho-N-acetylmuramoyl-pentapeptide-transferase | Undecaprenylphosphate + UDPMurAc(oyl-L-Ala-D-gamma-Glu-L-Lys-D-Ala-D-Ala) ⇌ UMP + MurAc(oyl-L-Ala-D-gamma-Glu-L-Lys-D-Ala-D-Ala)-diphospho- undecaprenol | cytosol | 2.7.8.13 | 2925 | -
UDP-N-acetylmuramoyl-L-alanyl-gamma-D-glutamyl-meso-2,6-diaminopimeloyl-D-alanyl-D-alanine:undecaprenyl-phosphate phospho-N-acetylmuramoyl-pentapeptide-transferase | Undecaprenylphosphate + UDP-N-acetylmuramoyl-L-alanyl-D-glutamyl-6-carboxy-L-lysyl-D-alanyl- D-alanine ⇌ UMP + Undecaprenyl-diphospho-N-acetylmuramoyl-L-alanyl-D-glutamyl-meso-2-6-diaminopimeloyl-D-alanyl-D-alanine | cytosol | 2.7.8.13 | 2925 | -
UDP-N-acetyl-D-glucosamine:undecaprenyl-diphospho-N-acetylmuramoyl-L-alanyl-gamma-D-glutamyl-meso-2,6-diaminopimeloyl-D-alanyl-D-alanine 4-beta-N-acetylglucosaminlytransferase | UDP-N-acetylglucosamine + Undecaprenyl-diphospho-N-acetylmuramoyl-L-alanyl-D-glutamyl-meso-2-6-diaminopimeloyl-D-alanyl-D-alanine ⇌ UDP + Undecaprenyl-diphospho-N-acetylmuramoyl--N-acetylglucosamine-L-ala-D-glu-meso-2-6-diaminopimeloyl-D-ala-D-ala | cytosol | 2.4.1.227 | 2922 | -
UDP-N-acetyl-D-glucosamine:N-acetyl-alpha-D-muramyl(oyl-L-Ala-gamma-D-Glu-L-Lys-D-Ala-D-Ala)-diphosphoundecaprenol 4-beta-N-acetylglucosaminlytransferase | UDP-N-acetylglucosamine + MurAc(oyl-L-Ala-D-gamma-Glu-L-Lys-D-Ala-D-Ala)-diphospho- undecaprenol ⇌ UDP + Undecaprenyl-diphospho-N-acetylmuramoyl-(N-acetylglucosamine)-L-alanyl-gamma-D-glutamyl-L-lysyl-D-alanyl-D-alanine | cytosol | 2.4.1.227 | 2922 | -
Undecaprenyl-diphospho-N-acetylmuramoyl-(N-acetylglucosamine)-L-alanyl-gamma-D-glutamyl-L-lysyl-D-alanyl-D-alanine:ammonia ligase (ADP-forming) | ATP + NH3 + Undecaprenyl-diphospho-N-acetylmuramoyl-(N-acetylglucosamine)-L-alanyl-gamma-D-glutamyl-L-lysyl-D-alanyl-D-alanine → ADP + Phosphate + H+ + Undecaprenyl-diphospho-N-acetylmuramoyl-(N-acetylglucosamine)-L-alanyl-D-isoglutaminyl-L-lysyl-D-alanyl-D-alanine | cytosol | 6.3.5.- | 3079 | -
Undecaprenyl-diphosphate phosphohydrolase | H2O + Bactoprenyl diphosphate → Phosphate + 2 H+ + Undecaprenylphosphate | cytosol | 3.6.1.27 | 2357 or 722 | -